Fucose and Rhamnose Degradation (PW412986)

Organism: Bacteroides thetaiotaomicron VPI-5482
Category: Metabolic
Propagated by homology from PW000826

Summary
In E. coli, L-fucose and L-rhamnose are metabolized through parallel pathways. The pathways converge after their corresponding aldolase reactions yielding the same products: lactaldehye. Proton symporter can facilitate the import of alpha-L-rhamnopyranose, methylpentose and beta-L-rhamnopyranose into cell for further metabolism, which allow E.coli to grow with carbon and energy. For alpha-L-rhamnopyranose, it is isomerized by a l-rhamnose mutarotase resulting in a beta-L-rhamnopyranose which is then isomerized into a keto-L-rhamnulose by a l-rhamnose isomerase. The keto-L-rhamnulose spontaneously changes into a L-rhamnulofuranose which is phosphorylated by a rhamnulokinase resulting in a L-rhamnulose 1-phosphate. This compound reacts with a rhamnulose-1-phosphate aldolase resulting in a dihydroxyacetone phosphate and a lactaldehyde. For beta-L-rhamnopyranose, it is isomerized by a L-fucose mutarotase resulting in a alpha-L-fucopyranose. This compound is then isomerized by an L-fucose isomerase resulting in a L-fuculose which in turn gets phosphorylated into an L-fuculose 1-phosphate through an L-fuculokinase. The compound L-fuculose 1-phosphate reacts with an L-fuculose phosphate aldolase through a dihydroxyacetone phosphate and a lactaldehyde. Two pathways can both be used for degrading L-lactaldehyde, which the aerobic pathway facilitates the conversion from L-lactic acid to pyruvic acid via L-lactate dehydrogenase, and the anaerobic pathway facilitates conversion from lactaldehyde to propane-1,2-diol via lactaldehyde reductase. Under aerobic conditions, L-lactaldehyde is oxidized in two steps to pyruvate, thereby channeling all the carbons from fucose or rhamnose into central metabolic pathways. Under anaerobic conditions, L-lactaldehyde is reduced to L-1,2-propanediol, which is secreted into the environment.